Model Exported from COBRA Toolbox (emilpaulitz/PCM): Valine, leucine and isoleucine biosynthesis
Organism: Arabidopsis thaliana
20 reactions and 29 genes.

1. L-threonine ammonia-lyase (2-oxobutanoate-forming), EC 4.3.1.19
   L-Threonine → Ammonia + 2-Oxobutanoate  (chloroplast)
   Genes: LOC104456072 or lcl_NC_052612.1_prot_XP_010069098.2_1787

2. pyruvate:2-oxobutanoate acetaldehydetransferase (decarboxylating), EC 2.2.1.6
   Pyruvate + 2 H+, proton + 2-Oxobutanoate → CO2, carbon dioxide + (S)-2-Aceto-2-hydroxybutanoate  (chloroplast)
   Genes: LOC104426156 or LOC104434221 or lcl_NC_052613.1_prot_XP_039161809.1_47 or lcl_NC_052622.1_prot_XP_010037411.2_2597

3. (S)-2-Aceto-2-hydroxybutanoate:NADP+ oxidoreductase (isomerizing), EC 1.1.1.86
   (S)-2-Aceto-2-hydroxybutanoate ⇌ (R)-3-Hydroxy-3-methyl-2-oxopentanoate  (chloroplast)
   Genes: LOC104424989 or lcl_NC_052622.1_prot_XP_010035847.2_1106

4. (R)-2,3-Dihydroxy-3-methylpentanoate:NADP+ oxidoreductase (isomerizing), EC 1.1.1.86
   NADP+ + (R)-2,3-Dihydroxy-3-methylpentanoate ⇌ NADPH + H+, proton + (R)-3-Hydroxy-3-methyl-2-oxopentanoate  (chloroplast)
   Genes: LOC104424989 or lcl_NC_052622.1_prot_XP_010035847.2_1106

5. L-Isoleucine:2-oxoglutarate aminotransferase, EC 2.6.1.42
   alpha-Ketoglutarate, 2-Oxoglutarate + H+, proton + L-Isoleucine ⇌ Glutamate + (S)-3-Methyl-2-oxopentanoic acid  (chloroplast)
   Genes: LOC104418416

6. L-Leucine:2-oxoglutarate aminotransferase, EC 2.6.1.42
   alpha-Ketoglutarate, 2-Oxoglutarate + L-Leucine ⇌ Glutamate + 4-Methyl-2-oxopentanoate  (chloroplast)
   Genes: LOC104418416

7. L-Valine:2-oxoglutarate aminotransferase, EC 2.6.1.42
   alpha-Ketoglutarate, 2-Oxoglutarate + L-Valine ⇌ Glutamate + 3-Methyl-2-oxobutanoate  (chloroplast)
   Genes: LOC104418416

8. acetyl-CoA:3-methyl-2-oxobutanoate C-acetyltransferase (thioester-hydrolysing, carboxymethyl-forming);, EC 2.3.3.13
   H2O, water + [FA0705] CoA 2:0 [Acetyl coenzyme A] + 3-Methyl-2-oxobutanoate → CoA + H+, proton + alpha-Isopropylmalate  (chloroplast)
   Genes: LOC104430123 or LOC104451563 or lcl_NC_052612.1_prot_XP_039158233.1_220

9. 2-Isopropylmalate hydro-lyase, EC 4.2.1.33
   2 H+, proton + alpha-Isopropylmalate ⇌ H2O, water + 2-Isopropylmaleate  (chloroplast)
   Genes: lcl_NC_052614.1_prot_XP_010049039.2_3283 and (lcl_NC_052618.1_prot_XP_010023834.2_2017 or lcl_NC_052618.1_prot_XP_010023835.2_2018)

10. 3-Isopropylmalate hydro-lyase, EC 4.2.1.33
   2 H+, proton + (2R,3S)-3-Isopropylmalate ⇌ H2O, water + 2-Isopropylmaleate  (chloroplast)
   Genes: lcl_NC_052614.1_prot_XP_010049039.2_3283 and (lcl_NC_052618.1_prot_XP_010023834.2_2017 or lcl_NC_052618.1_prot_XP_010023835.2_2018)

11. (R)-2,3-Dihydroxy-3-methylbutanoate hydro-lyase, EC 4.2.1.9
   (R)-2,3-dihydroxy-3-methylbutanoate ⇌ H2O, water + 3-Methyl-2-oxobutanoate  (chloroplast)
   Genes: lcl_NC_052619.1_prot_XP_039155869.1_2545

12. 2-methylmaleate hydratase;, EC 4.2.1.35
   H2O, water + 2-Methylmaleate → D-erythro-3-Methylmalate  (chloroplast)
   Genes: GRMZM5G840002_T02.CDS or GRMZM2G370852_T03.CDS or GRMZM2G010044_T01.CDS or GRMZM2G370852_T01.CDS or GRMZM5G840002_T03.CDS or GRMZM5G840002_T01.CDS
   Note: Evidence and GPR from Uniprot or BRENDA

13. (2R,3S)-3-methylmalate:NAD+ oxidoreductase, EC 1.1.1.85
   NADH + CO2, carbon dioxide + 2 H+, proton + 2-Oxobutanoate ⇌ NAD+ + D-erythro-3-Methylmalate  (chloroplast)
   Genes: IMD1 [At5g14200] or IMD3 [At1g31180] or IMD2 [At1g80560]

14. rxn05109, EC 2.3.3.21
   H2O, water + Pyruvate + [FA0705] CoA 2:0 [Acetyl coenzyme A] + H+, proton → CoA + (R)-2-Methylmalate  (chloroplast)
   Genes: unknown gene
   Note: Evidence and GPR from Uniprot or BRENDA

15. (R)-2-methylmalate hydro-lyase (2-methylmaleate-forming), EC 4.2.1.35
   (R)-2-Methylmalate → H2O, water + 2-Methylmaleate  (chloroplast)
   Genes: GRMZM5G840002_T02.CDS or GRMZM2G010044_T03.CDS or GRMZM2G370852_T01.CDS or GRMZM2G010044_T02.CDS or GRMZM2G370852_T03.CDS or GRMZM2G010044_T01.CDS or GRMZM2G010044_T04.CDS or GRMZM5G840002_T03.CDS or GRMZM5G840002_T01.CDS
   Note: Evidence and GPR from Uniprot or BRENDA

16. (2R,3S)-3-isopropylmalate:NAD+ oxidoreductase, EC 1.1.1.85
   NAD+ + H+, proton + (2R,3S)-3-Isopropylmalate → NADH + (2S)-2-Isopropyl-3-oxosuccinate  (chloroplast)
   Genes: LOC104450608

17. 2-Oxo-4-methyl-3-carboxypentanoate decarboxylation, EC 1.1.1.85
   (2S)-2-Isopropyl-3-oxosuccinate → CO2, carbon dioxide + H+, proton + 4-Methyl-2-oxopentanoate  (chloroplast)
   Genes: LOC104450608

18. (R)-2,3-Dihydroxy-3-methylbutanoate:NADP+ oxidoreductase (isomerizing), EC 1.1.1.86
   NADP+ + (R)-2,3-dihydroxy-3-methylbutanoate ⇌ NADPH + H+, proton + 3-Hydroxy-3-methyl-2-oxobutanoic acid  (chloroplast)
   Genes: LOC104424989 or lcl_NC_052622.1_prot_XP_010035847.2_1106

19. AL synthase, EC 2.2.1.6, 1.2.4.1
   Pyruvate + ThPP, Thiamine pyrophosphate + H+, proton → CO2, carbon dioxide + 2-(alpha-Hydroxyethyl)thiamine diphosphate  (chloroplast)
   Genes: lcl_NC_052613.1_prot_XP_039161809.1_47 or lcl_NC_052622.1_prot_XP_010037411.2_2597

20. (R)-2,3-Dihydroxy-3-methylpentanoate hydro-lyase, EC 4.2.1.9
   (R)-2,3-Dihydroxy-3-methylpentanoate → H2O, water + (S)-3-Methyl-2-oxopentanoic acid  (chloroplast)
   Genes: lcl_NC_052619.1_prot_XP_039155869.1_2545

Genes: LOC104456072, lcl_NC_052612.1_prot_XP_010069098.2_1787, LOC104418416, LOC104430123, LOC104451563, lcl_NC_052612.1_prot_XP_039158233.1_220, LOC104450608, lcl_NC_052614.1_prot_XP_010049039.2_3283, lcl_NC_052618.1_prot_XP_010023834.2_2017, lcl_NC_052618.1_prot_XP_010023835.2_2018, LOC104424989, lcl_NC_052622.1_prot_XP_010035847.2_1106, lcl_NC_052619.1_prot_XP_039155869.1_2545, LOC104426156, LOC104434221, lcl_NC_052613.1_prot_XP_039161809.1_47, lcl_NC_052622.1_prot_XP_010037411.2_2597, IMD1, IMD3, IMD2, GRMZM5G840002_T02.CDS, GRMZM2G010044_T03.CDS, GRMZM2G370852_T01.CDS, GRMZM2G010044_T02.CDS, GRMZM2G370852_T03.CDS, GRMZM2G010044_T01.CDS, GRMZM2G010044_T04.CDS, GRMZM5G840002_T03.CDS, GRMZM5G840002_T01.CDS